A KEGG organism pathway
Organism: Thalassoglobus polymorphus (Prokaryotes > Bacteria > Planctomycetota > Thalassoglobus)
The steps and any description are KEGG's general ones. This genome's genes are matched to them by orthology.

## Reactions
- Nitric oxide => Nitrous oxide. 2 Nitric oxide + 2 Ferrocytochrome c + 2 H+ <=> Nitrous oxide + 2 Ferricytochrome c + H2O (R00294, EC 1.7.2.5). Catalysed by nitric oxide reductase subunit B: norB (Mal48_17340).
- Nitrite => Ammonia. Ammonia + 2 H2O + 6 Oxidized ferredoxin <=> Nitrite + 6 Reduced ferredoxin + 6 H+ (R00790, EC 1.7.7.1). Catalysed by ferredoxin-nitrite reductase: sir_1 (Mal48_21530).
- Nitrite => Ammonia. Ammonia + 2 H2O + 6 Ferricytochrome c <=> Nitrite + 6 Ferrocytochrome c + 6 H+ (R05712, EC 1.7.2.2). Catalysed by nitrite reductase (cytochrome c-552): nrfA (Mal48_41760); cytochrome c nitrite reductase small subunit: nrfH (Mal48_41770).

This pathway is Nitrogen cycle - Thalassoglobus polymorphus.
KEGG pathway tpol01310
Class: Pathway map

This map is essentially the same as map00910 Nitrogen metabolism, but an emphasis here is how chemical compounds are transformed as a biogeochemical cycle and how different microorganisms are involved in specific transformation processes represented by KEGG module M numbers. They include: nitrogen fixation of converting atmospheric nitrogen to ammonia by diazotrophs, such as Rhizobium and Klebsiella, nitrification or oxidation of ammonia to nitrite and nitrate by denitrifying bacteria, such as Nitrosospira, denitrification or reduction of nitrate ultimately to molecular nitrogen by denitrifying bacteria, such as Pseudomonas, dissimilatory nitrate reduction from nitrate to ammonia by many bacteria including Enterobacteria, and annamox or anaerobic ammonium oxidation for conversion of nitrite and ammonium ion directly to molecular nitrogen by certain Planctomycetota. In the nitrogen cycle, eukaryotes are involved only in the energy-consuming assimilatory nitrate reduction. More details of organism groups responsible for each transformation step can be viewed from Taxonomy mapping.
